Pathway: Ribosome biogenesis in eukaryotes - Rhodococcus sp. D-6
KEGG pathway rhox03008
Organism: Rhodococcus sp. D-6 (Prokaryotes > Bacteria > Actinomycetota > Rhodococcus)
The steps and any description are KEGG's general ones. This genome's genes are matched to them by orthology.
Class: Genetic Information Processing > Translation

Ribosomes are the cellular factories responsible for making proteins. In eukaryotes, ribosome biogenesis involves the production and correct assembly of four rRNAs and about 80 ribosomal proteins. It requires hundreds of factors not present in the mature particle. In the absence of these proteins, ribosome biogenesis is stalled and cell growth is terminated even under optimal growth conditions. The primary pre-rRNA transcript is assembled into the 90S pre-ribosome, which contains both 40S and 60S assembly factors. Within this complex, the pre-rRNA is cleaved. pre-60S ribosomes are subjected to several sequential processing steps in the nucleoplasm involving numerous assembly intermediates before it is exported to the cytoplasm and matured into the 60S ribosomal subunit. The pre-40S ribosome is matured to the small ribosomal subunit in the cytoplasm by cleavage.

Genes
* rnc (RBB84_05130): (GenBank) ribonuclease III [K03685; EC 3.1.26.3]
* orn (RBB84_04510): (GenBank) oligoribonuclease [K13288; EC 3.1.-.-]
* RBB84_19145: exonuclease domain-containing protein [K13288; EC 3.1.-.-]
